A KEGG organism pathway
Organism: Corynebacterium glutamicum B253 (Prokaryotes > Bacteria > Actinomycetota > Corynebacterium) (part 1 of 6)
Genes are placed on KEGG's reference pathway by orthology. The organism may not use every step.

[Reaction sequence 1]
Step 1: Acetyl-[acyl-carrier protein] + Malonyl-[acyl-carrier protein] <=> Acetoacetyl-[acp]. Acetyl-[acyl-carrier protein] + Malonyl-[acyl-carrier protein] <=> Acetoacetyl-[acp] + CO2 + Acyl-carrier protein (R04355, EC 2.3.1.-). Catalysed by fatty acid synthase, bacteria type: SB89_04430, SB89_11670.
Step 2: Acetoacetyl-[acp] <=> (3R)-3-Hydroxybutanoyl-[acyl-carrier protein]. (3R)-3-Hydroxybutanoyl-[acyl-carrier protein] + NADP+ <=> Acetoacetyl-[acp] + NADPH + H+ (R04533, EC 1.1.1.100, 2.3.1.-). Catalysed by 3-oxoacyl-[acyl-carrier protein] reductase: SB89_00995, fabG (SB89_03790); fatty acid synthase, bacteria type: SB89_04430, SB89_11670.
Step 3: (3R)-3-Hydroxybutanoyl-[acyl-carrier protein] <=> But-2-enoyl-[acyl-carrier protein]. (3R)-3-Hydroxybutanoyl-[acyl-carrier protein] <=> But-2-enoyl-[acyl-carrier protein] + H2O (R04428, EC 2.3.1.-). Catalysed by fatty acid synthase, bacteria type: SB89_04430, SB89_11670.
Step 4: But-2-enoyl-[acyl-carrier protein] <=> Butyryl-[acp]. Butyryl-[acp] + NAD+ <=> But-2-enoyl-[acyl-carrier protein] + NADH + H+ (R04429, EC 2.3.1.-). Catalysed by fatty acid synthase, bacteria type: SB89_04430, SB89_11670.
Step 5: Butyryl-[acp] + Malonyl-[acyl-carrier protein] <=> 3-Oxohexanoyl-[acp]. Butyryl-[acp] + Malonyl-[acyl-carrier protein] <=> 3-Oxohexanoyl-[acp] + CO2 + Acyl-carrier protein (R04952, EC 2.3.1.-). Catalysed by fatty acid synthase, bacteria type: SB89_04430, SB89_11670.
Step 6: 3-Oxohexanoyl-[acp] <=> (3R)-3-Hydroxyhexanoyl-[acyl-carrier protein]. (3R)-3-Hydroxyhexanoyl-[acyl-carrier protein] + NADP+ <=> 3-Oxohexanoyl-[acp] + NADPH + H+ (R04953, EC 1.1.1.100, 2.3.1.-). Catalysed by 3-oxoacyl-[acyl-carrier protein] reductase: SB89_00995, fabG; fatty acid synthase, bacteria type: SB89_04430, SB89_11670.
Step 7: (3R)-3-Hydroxyhexanoyl-[acyl-carrier protein] <=> trans-Hex-2-enoyl-[acp]. (3R)-3-Hydroxyhexanoyl-[acyl-carrier protein] <=> trans-Hex-2-enoyl-[acp] + H2O (R04954, EC 2.3.1.-). Catalysed by fatty acid synthase, bacteria type: SB89_04430, SB89_11670.
Step 8: trans-Hex-2-enoyl-[acp] <=> Hexanoyl-[acp]. Hexanoyl-[acp] + NAD+ <=> trans-Hex-2-enoyl-[acp] + NADH + H+ (R04955, EC 2.3.1.-). Catalysed by fatty acid synthase, bacteria type: SB89_04430, SB89_11670.
Step 9: Hexanoyl-[acp] + Malonyl-[acyl-carrier protein] <=> 3-Oxooctanoyl-[acp]. Hexanoyl-[acp] + Malonyl-[acyl-carrier protein] <=> 3-Oxooctanoyl-[acp] + CO2 + Acyl-carrier protein (R04957, EC 2.3.1.-). Catalysed by fatty acid synthase, bacteria type: SB89_04430, SB89_11670.
Step 10: 3-Oxooctanoyl-[acp] <=> (3R)-3-Hydroxyoctanoyl-[acyl-carrier protein]. (3R)-3-Hydroxyoctanoyl-[acyl-carrier protein] + NADP+ <=> 3-Oxooctanoyl-[acp] + NADPH + H+ (R04536, EC 1.1.1.100, 2.3.1.-). Catalysed by 3-oxoacyl-[acyl-carrier protein] reductase: SB89_00995, fabG; fatty acid synthase, bacteria type: SB89_04430, SB89_11670.
Step 11: (3R)-3-Hydroxyoctanoyl-[acyl-carrier protein] <=> trans-Oct-2-enoyl-[acp]. (3R)-3-Hydroxyoctanoyl-[acyl-carrier protein] <=> trans-Oct-2-enoyl-[acp] + H2O (R04537, EC 2.3.1.-). Catalysed by fatty acid synthase, bacteria type: SB89_04430, SB89_11670.
Step 12: trans-Oct-2-enoyl-[acp] <=> Octanoyl-[acp]. Octanoyl-[acp] + NAD+ <=> trans-Oct-2-enoyl-[acp] + NADH + H+ (R04958, EC 2.3.1.-). Catalysed by fatty acid synthase, bacteria type: SB89_04430, SB89_11670.
Step 13: Octanoyl-[acp] + Malonyl-[acyl-carrier protein] <=> 3-Oxodecanoyl-[acp]. Octanoyl-[acp] + Malonyl-[acyl-carrier protein] <=> 3-Oxodecanoyl-[acp] + CO2 + Acyl-carrier protein (R04960, EC 2.3.1.-). Catalysed by fatty acid synthase, bacteria type: SB89_04430, SB89_11670.
Step 14: 3-Oxodecanoyl-[acp] <=> (3R)-3-Hydroxydecanoyl-[acyl-carrier protein]. (3R)-3-Hydroxydecanoyl-[acyl-carrier protein] + NADP+ <=> 3-Oxodecanoyl-[acp] + NADPH (R04534, EC 1.1.1.100, 2.3.1.-). Catalysed by 3-oxoacyl-[acyl-carrier protein] reductase: SB89_00995, fabG; fatty acid synthase, bacteria type: SB89_04430, SB89_11670.
Step 15: (3R)-3-Hydroxydecanoyl-[acyl-carrier protein] <=> trans-Dec-2-enoyl-[acp]. (3R)-3-Hydroxydecanoyl-[acyl-carrier protein] <=> trans-Dec-2-enoyl-[acp] + H2O (R04535, EC 2.3.1.-). Catalysed by fatty acid synthase, bacteria type: SB89_04430, SB89_11670.
Step 16: trans-Dec-2-enoyl-[acp] <=> Decanoyl-[acp]. Decanoyl-[acp] + NAD+ <=> trans-Dec-2-enoyl-[acp] + NADH + H+ (R04961, EC 2.3.1.-). Catalysed by fatty acid synthase, bacteria type: SB89_04430, SB89_11670.
Step 17: Decanoyl-[acp] + Malonyl-[acyl-carrier protein] <=> 3-Oxododecanoyl-[acp]. Decanoyl-[acp] + Malonyl-[acyl-carrier protein] <=> 3-Oxododecanoyl-[acp] + CO2 + Acyl-carrier protein (R04963, EC 2.3.1.-). Catalysed by fatty acid synthase, bacteria type: SB89_04430, SB89_11670.
Step 18: 3-Oxododecanoyl-[acp] <=> (3R)-3-Hydroxydodecanoyl-[acyl-carrier protein]. (3R)-3-Hydroxydodecanoyl-[acyl-carrier protein] + NADP+ <=> 3-Oxododecanoyl-[acp] + NADPH + H+ (R04964, EC 1.1.1.100, 2.3.1.-). Catalysed by 3-oxoacyl-[acyl-carrier protein] reductase: SB89_00995, fabG; fatty acid synthase, bacteria type: SB89_04430, SB89_11670.
Step 19: (3R)-3-Hydroxydodecanoyl-[acyl-carrier protein] <=> trans-Dodec-2-enoyl-[acp]. (3R)-3-Hydroxydodecanoyl-[acyl-carrier protein] <=> trans-Dodec-2-enoyl-[acp] + H2O (R04965, EC 2.3.1.-). Catalysed by fatty acid synthase, bacteria type: SB89_04430, SB89_11670.
Step 20: trans-Dodec-2-enoyl-[acp] <=> Dodecanoyl-[acyl-carrier protein]. Dodecanoyl-[acyl-carrier protein] + NAD+ <=> trans-Dodec-2-enoyl-[acp] + NADH + H+ (R04724, EC 2.3.1.-). Catalysed by fatty acid synthase, bacteria type: SB89_04430, SB89_11670.
Step 21: Dodecanoyl-[acyl-carrier protein] + Malonyl-[acyl-carrier protein] <=> 3-Oxotetradecanoyl-[acp]. Dodecanoyl-[acyl-carrier protein] + Malonyl-[acyl-carrier protein] <=> 3-Oxotetradecanoyl-[acp] + CO2 + Acyl-carrier protein (R04726, EC 2.3.1.-). Catalysed by fatty acid synthase, bacteria type: SB89_04430, SB89_11670.
Step 22: 3-Oxotetradecanoyl-[acp] <=> (3R)-3-Hydroxytetradecanoyl-[acyl-carrier protein]. (3R)-3-Hydroxytetradecanoyl-[acyl-carrier protein] + NADP+ <=> 3-Oxotetradecanoyl-[acp] + NADPH + H+ (R04566, EC 1.1.1.100, 2.3.1.-). Catalysed by 3-oxoacyl-[acyl-carrier protein] reductase: SB89_00995, fabG; fatty acid synthase, bacteria type: SB89_04430, SB89_11670.
Step 23: (3R)-3-Hydroxytetradecanoyl-[acyl-carrier protein] <=> trans-Tetradec-2-enoyl-[acp]. (3R)-3-Hydroxytetradecanoyl-[acyl-carrier protein] <=> trans-Tetradec-2-enoyl-[acp] + H2O (R04568, EC 2.3.1.-). Catalysed by fatty acid synthase, bacteria type: SB89_04430, SB89_11670.
Step 24: trans-Tetradec-2-enoyl-[acp] <=> Tetradecanoyl-[acp]. Tetradecanoyl-[acp] + NAD+ <=> trans-Tetradec-2-enoyl-[acp] + NADH + H+ (R04966, EC 2.3.1.-). Catalysed by fatty acid synthase, bacteria type: SB89_04430, SB89_11670.
Step 25: Tetradecanoyl-[acp] + Malonyl-[acyl-carrier protein] <=> 3-Oxohexadecanoyl-[acp]. Tetradecanoyl-[acp] + Malonyl-[acyl-carrier protein] <=> 3-Oxohexadecanoyl-[acp] + CO2 + Acyl-carrier protein (R04968, EC 2.3.1.-). Catalysed by fatty acid synthase, bacteria type: SB89_04430, SB89_11670.
Step 26: 3-Oxohexadecanoyl-[acp] <=> (3R)-3-Hydroxypalmitoyl-[acyl-carrier protein]. (3R)-3-Hydroxypalmitoyl-[acyl-carrier protein] + NADP+ <=> 3-Oxohexadecanoyl-[acp] + NADPH + H+ (R04543, EC 1.1.1.100, 2.3.1.-). Catalysed by 3-oxoacyl-[acyl-carrier protein] reductase: SB89_00995, fabG; fatty acid synthase, bacteria type: SB89_04430, SB89_11670.
Step 27: (3R)-3-Hydroxypalmitoyl-[acyl-carrier protein] <=> trans-Hexadec-2-enoyl-[acp]. (3R)-3-Hydroxypalmitoyl-[acyl-carrier protein] <=> trans-Hexadec-2-enoyl-[acp] + H2O (R04544, EC 2.3.1.-). Catalysed by fatty acid synthase, bacteria type: SB89_04430, SB89_11670.
Step 28: trans-Hexadec-2-enoyl-[acp] <=> Hexadecanoyl-[acp]. Hexadecanoyl-[acp] + NAD+ <=> trans-Hexadec-2-enoyl-[acp] + NADH + H+ (R04969, EC 2.3.1.-). Catalysed by fatty acid synthase, bacteria type: SB89_04430, SB89_11670.

[Reaction sequence 2]
Step 1: Acetyl-CoA + Oxaloacetate <=> Citrate. Citrate + CoA <=> Acetyl-CoA + H2O + Oxaloacetate (R00351, EC 2.3.3.1, 2.3.3.5). Catalysed by citrate synthase: SB89_04395; 2-methylcitrate synthase: SB89_03495, SB89_03675.
Step 2: Citrate <=> Isocitrate. Citrate <=> cis-Aconitate + H2O (R01325, EC 4.2.1.3). Catalysed by aconitate hydratase: acnA (SB89_07940). Then: Isocitrate <=> cis-Aconitate + H2O (R01900, EC 4.2.1.3). Catalysed by aconitate hydratase: acnA. Alternatively: Citrate <=> Isocitrate (R01324, EC 4.2.1.3). Catalysed by aconitate hydratase: acnA.
Step 3: Isocitrate <=> 2-Oxoglutarate. Isocitrate + NADP+ <=> Oxalosuccinate + NADPH + H+ (R01899, EC 1.1.1.42). Catalysed by isocitrate dehydrogenase: SB89_03515. Then: Oxalosuccinate <=> 2-Oxoglutarate + CO2 (R00268, EC 1.1.1.42). Catalysed by isocitrate dehydrogenase: SB89_03515. Alternatively: Isocitrate + NADP+ <=> 2-Oxoglutarate + CO2 + NADPH + H+ (R00267, EC 1.1.1.42). Catalysed by isocitrate dehydrogenase: SB89_03515.
Step 4: 2-Oxoglutarate + Enzyme N6-(lipoyl)lysine => [Dihydrolipoyllysine-residue succinyltransferase] S-succinyldihydrolipoyllysine. 2-Oxoglutarate + Thiamin diphosphate <=> 3-Carboxy-1-hydroxypropyl-ThPP + CO2 (R00621, EC 1.2.4.2). Catalysed by multifunctional 2-oxoglutarate metabolism enzyme: kgd (SB89_05875). Then: 3-Carboxy-1-hydroxypropyl-ThPP + Enzyme N6-(lipoyl)lysine <=> [Dihydrolipoyllysine-residue succinyltransferase] S-succinyldihydrolipoyllysine + Thiamin diphosphate (R03316, EC 1.2.4.2). Catalysed by multifunctional 2-oxoglutarate metabolism enzyme: kgd. Alternatively: 2-Oxoglutarate + Enzyme N6-(lipoyl)lysine <=> [Dihydrolipoyllysine-residue succinyltransferase] S-succinyldihydrolipoyllysine + CO2 (R01700, EC 1.2.4.2). Catalysed by multifunctional 2-oxoglutarate metabolism enzyme: kgd.
Step 5: [Dihydrolipoyllysine-residue succinyltransferase] S-succinyldihydrolipoyllysine => Succinyl-CoA + Enzyme N6-(dihydrolipoyl)lysine. Succinyl-CoA + Enzyme N6-(dihydrolipoyl)lysine <=> CoA + [Dihydrolipoyllysine-residue succinyltransferase] S-succinyldihydrolipoyllysine (R02570, EC 2.3.1.61). Catalysed by multifunctional 2-oxoglutarate metabolism enzyme: kgd.
Step 6: Enzyme N6-(dihydrolipoyl)lysine <=> Enzyme N6-(lipoyl)lysine. Enzyme N6-(dihydrolipoyl)lysine + NAD+ <=> Enzyme N6-(lipoyl)lysine + NADH + H+ (R07618, EC 1.8.1.4). Catalysed by dihydrolipoyl dehydrogenase: SB89_02075.
Step 7: Succinyl-CoA <=> Succinate. ATP + Succinate + CoA <=> ADP + Orthophosphate + Succinyl-CoA (R00405, EC 6.2.1.5). Catalysed by succinyl-CoA synthetase alpha subunit: SB89_12045; succinyl-CoA synthetase beta subunit: SB89_12050. Alternatively: Succinyl-CoA + Acetate <=> Acetyl-CoA + Succinate (R10343, EC 2.8.3.18). Catalysed by succinyl-CoA:acetate CoA-transferase: SB89_12080.
Step 8: Succinate <=> Fumarate. Quinone + Succinate <=> Hydroquinone + Fumarate (R02164, EC 1.3.5.1). Catalysed by succinate dehydrogenase flavoprotein subunit: sdhA (SB89_02105); succinate dehydrogenase iron-sulfur subunit: SB89_02110; succinate dehydrogenase cytochrome b subunit: SB89_02100.
Step 9: Fumarate <=> (S)-Malate. (S)-Malate <=> Fumarate + H2O (R01082, EC 4.2.1.2). Catalysed by fumarate hydratase, class II: aspA (SB89_05275).
Step 10: (S)-Malate <=> Oxaloacetate. (S)-Malate + NAD+ <=> Oxaloacetate + NADH + H+ (R00342, EC 1.1.1.37). Catalysed by malate dehydrogenase: SB89_11050. Alternatively: (S)-Malate + Quinone <=> Oxaloacetate + Hydroquinone (R00361, EC 1.1.5.4). Catalysed by malate dehydrogenase (quinone): SB89_09135.

[Reaction sequence 3 (genes listed for only part of it)]
Step 1: GTP <=> Formamidopyrimidine nucleoside triphosphate. GTP + H2O <=> Formamidopyrimidine nucleoside triphosphate (R00428, EC 3.5.4.16). Catalysed by GTP cyclohydrolase IA: SB89_12700.
Step 2: Formamidopyrimidine nucleoside triphosphate <=> 2,5-Diaminopyrimidine nucleoside triphosphate. Formamidopyrimidine nucleoside triphosphate + H2O <=> 2,5-Diaminopyrimidine nucleoside triphosphate + Formate (R05046, EC 3.5.4.16). Catalysed by GTP cyclohydrolase IA: SB89_12700.
Step 3: 2,5-Diaminopyrimidine nucleoside triphosphate <=> 2,5-Diamino-6-(5'-triphosphoryl-3',4'-trihydroxy-2'-oxopentyl)-amino-4-oxopyrimidine (R05048, EC 3.5.4.16). Catalysed by GTP cyclohydrolase IA: SB89_12700.
Step 4: 2,5-Diamino-6-(5'-triphosphoryl-3',4'-trihydroxy-2'-oxopentyl)-amino-4-oxopyrimidine <=> 7,8-Dihydroneopterin 3'-triphosphate. 7,8-Dihydroneopterin 3'-triphosphate + H2O <=> 2,5-Diamino-6-(5'-triphosphoryl-3',4'-trihydroxy-2'-oxopentyl)-amino-4-oxopyrimidine (R04639, EC 3.5.4.16). Catalysed by GTP cyclohydrolase IA: SB89_12700.
Step 5: 7,8-Dihydroneopterin 3'-triphosphate <=> Dihydroneopterin phosphate. Reaction R04638. No gene is listed for this step.
Step 6: Dihydroneopterin phosphate <=> 7,8-Dihydroneopterin. Reaction R04621. No gene is listed for this step.
* Alternative to steps 5-6: 7,8-Dihydroneopterin 3'-triphosphate <=> 7,8-Dihydroneopterin. 7,8-Dihydroneopterin 3'-triphosphate + 3 H2O <=> 7,8-Dihydroneopterin + 3 Orthophosphate (R04620, EC 3.1.3.1). Catalysed by alkaline phosphatase D: SB89_10470.
Step 7: 7,8-Dihydroneopterin <=> 6-(Hydroxymethyl)-7,8-dihydropterin. 7,8-Dihydroneopterin <=> Glycolaldehyde + 6-(Hydroxymethyl)-7,8-dihydropterin (R03504, EC 4.1.2.25). Catalysed by 7,8-dihydroneopterin aldolase/epimerase/oxygenase: SB89_12690.
Step 8: 6-(Hydroxymethyl)-7,8-dihydropterin <=> 6-Hydroxymethyl-7,8-dihydropterin diphosphate. ATP + 6-(Hydroxymethyl)-7,8-dihydropterin <=> AMP + 6-Hydroxymethyl-7,8-dihydropterin diphosphate (R03503, EC 2.7.6.3). Catalysed by 2-amino-4-hydroxy-6-hydroxymethyldihydropteridine diphosphokinase: SB89_12685.
Step 9: From the product of step 7: 6-(Hydroxymethyl)-7,8-dihydropterin <=> Dihydropteroate. 6-(Hydroxymethyl)-7,8-dihydropterin + 4-Aminobenzoate <=> Dihydropteroate + H2O (R03066, EC 2.5.1.15). Catalysed by dihydropteroate synthase: SB89_05785, SB89_12695.
Step 10: From the product of step 8: 6-Hydroxymethyl-7,8-dihydropterin diphosphate <=> Dihydropteroate. 6-Hydroxymethyl-7,8-dihydropterin diphosphate + 4-Aminobenzoate <=> Diphosphate + Dihydropteroate (R03067, EC 2.5.1.15). Catalysed by dihydropteroate synthase: SB89_05785, SB89_12695.
Step 11: Dihydropteroate <=> Dihydrofolate. ATP + Dihydropteroate + L-Glutamate <=> ADP + Orthophosphate + Dihydrofolate (R02237, EC 6.3.2.12, 6.3.2.17). Catalysed by dihydrofolate synthase / folylpolyglutamate synthase: SB89_11025.
Step 12: Dihydrofolate <=> Tetrahydrofolate. Tetrahydrofolate + NAD+ <=> Dihydrofolate + NADH + H+ (R00936, EC 1.5.1.3). Catalysed by dihydrofolate reductase: SB89_04470. Alternatively: Tetrahydrofolate + NADP+ <=> Dihydrofolate + NADPH + H+ (R00939, EC 1.5.1.3). Catalysed by dihydrofolate reductase: SB89_04470.

[Reaction sequence 4]
Step 1: 5-Phospho-alpha-D-ribose 1-diphosphate + L-Glutamine <=> 5-Phosphoribosylamine. 5-Phosphoribosylamine + Diphosphate + L-Glutamate <=> L-Glutamine + 5-Phospho-alpha-D-ribose 1-diphosphate + H2O (R01072, EC 2.4.2.14). Catalysed by amidophosphoribosyltransferase: SB89_12155.
Step 2: 5-Phosphoribosylamine <=> 5'-Phosphoribosylglycinamide. ATP + 5-Phosphoribosylamine + Glycine <=> ADP + Orthophosphate + 5'-Phosphoribosylglycinamide (R04144, EC 6.3.4.13). Catalysed by phosphoribosylamine---glycine ligase: SB89_12235.
Step 3: 5'-Phosphoribosylglycinamide <=> 5'-Phosphoribosyl-N-formylglycinamide. 10-Formyltetrahydrofolate + 5'-Phosphoribosylglycinamide <=> Tetrahydrofolate + 5'-Phosphoribosyl-N-formylglycinamide (R04325, EC 2.1.2.2). Catalysed by phosphoribosylglycinamide formyltransferase 1: SB89_04560. Alternatively: Formate + ATP + 5'-Phosphoribosylglycinamide <=> ADP + Orthophosphate + 5'-Phosphoribosyl-N-formylglycinamide (R06974, EC 6.3.1.21). Catalysed by phosphoribosylglycinamide formyltransferase 2: SB89_13010.
Step 4: 5'-Phosphoribosyl-N-formylglycinamide <=> 2-(Formamido)-N1-(5'-phosphoribosyl)acetamidine. ATP + 5'-Phosphoribosyl-N-formylglycinamide + L-Glutamine + H2O <=> ADP + Orthophosphate + 2-(Formamido)-N1-(5'-phosphoribosyl)acetamidine + L-Glutamate (R04463, EC 6.3.5.3). Catalysed by phosphoribosylformylglycinamidine synthase subunit PurS: SB89_12185; phosphoribosylformylglycinamidine synthase subunit PurQ / glutaminase: SB89_12180; phosphoribosylformylglycinamidine synthase subunit PurL: SB89_12175.
Step 5: 2-(Formamido)-N1-(5'-phosphoribosyl)acetamidine <=> Aminoimidazole ribotide. ATP + 2-(Formamido)-N1-(5'-phosphoribosyl)acetamidine <=> ADP + Orthophosphate + Aminoimidazole ribotide (R04208, EC 6.3.3.1). Catalysed by phosphoribosylformylglycinamidine cyclo-ligase: SB89_12150.
Step 6: Aminoimidazole ribotide <=> 5-Carboxyamino-1-(5-phospho-D-ribosyl)imidazole. ATP + Aminoimidazole ribotide + HCO3- <=> ADP + Orthophosphate + 5-Carboxyamino-1-(5-phospho-D-ribosyl)imidazole (R07404, EC 6.3.4.18). Catalysed by 5-(carboxyamino)imidazole ribonucleotide synthase: SB89_03755.
Step 7: 5-Carboxyamino-1-(5-phospho-D-ribosyl)imidazole <=> 1-(5-Phospho-D-ribosyl)-5-amino-4-imidazolecarboxylate (R07405, EC 5.4.99.18). Catalysed by 5-(carboxyamino)imidazole ribonucleotide mutase: SB89_03770.
Step 8: 1-(5-Phospho-D-ribosyl)-5-amino-4-imidazolecarboxylate <=> 1-(5'-Phosphoribosyl)-5-amino-4-(N-succinocarboxamide)-imidazole. ATP + 1-(5-Phospho-D-ribosyl)-5-amino-4-imidazolecarboxylate + L-Aspartate <=> ADP + Orthophosphate + 1-(5'-Phosphoribosyl)-5-amino-4-(N-succinocarboxamide)-imidazole (R04591, EC 6.3.2.6). Catalysed by phosphoribosylaminoimidazole-succinocarboxamide synthase: SB89_12215.
Step 9: 1-(5'-Phosphoribosyl)-5-amino-4-(N-succinocarboxamide)-imidazole <=> 1-(5'-Phosphoribosyl)-5-amino-4-imidazolecarboxamide. 1-(5'-Phosphoribosyl)-5-amino-4-(N-succinocarboxamide)-imidazole <=> Fumarate + 1-(5'-Phosphoribosyl)-5-amino-4-imidazolecarboxamide (R04559, EC 4.3.2.2). Catalysed by adenylosuccinate lyase: SB89_12225.
Step 10: 1-(5'-Phosphoribosyl)-5-amino-4-imidazolecarboxamide <=> 1-(5'-Phosphoribosyl)-5-formamido-4-imidazolecarboxamide. 10-Formyltetrahydrofolate + 1-(5'-Phosphoribosyl)-5-amino-4-imidazolecarboxamide <=> Tetrahydrofolate + 1-(5'-Phosphoribosyl)-5-formamido-4-imidazolecarboxamide (R04560, EC 2.1.2.3). Catalysed by phosphoribosylaminoimidazolecarboxamide formyltransferase / IMP cyclohydrolase: purH (SB89_04565).
Step 11: 1-(5'-Phosphoribosyl)-5-formamido-4-imidazolecarboxamide <=> IMP. IMP + H2O <=> 1-(5'-Phosphoribosyl)-5-formamido-4-imidazolecarboxamide (R01127, EC 3.5.4.10). Catalysed by phosphoribosylaminoimidazolecarboxamide formyltransferase / IMP cyclohydrolase: purH.

[Reaction sequence 5]
Step 1: beta-D-Glucose 6-phosphate <=> D-Glucono-1,5-lactone 6-phosphate. beta-D-Glucose 6-phosphate + NADP+ <=> D-Glucono-1,5-lactone 6-phosphate + NADPH + H+ (R02736, EC 1.1.1.363, 1.1.1.49). Catalysed by glucose-6-phosphate 1-dehydrogenase: SB89_08095. Alternatively: beta-D-Glucose 6-phosphate + NAD+ <=> D-Glucono-1,5-lactone 6-phosphate + NADH + H+ (R10907, EC 1.1.1.363). Catalysed by glucose-6-phosphate 1-dehydrogenase: SB89_08095.
Step 2: D-Glucono-1,5-lactone 6-phosphate <=> 6-Phospho-D-gluconate. D-Glucono-1,5-lactone 6-phosphate + H2O <=> 6-Phospho-D-gluconate (R02035, EC 3.1.1.31). Catalysed by 6-phosphogluconolactonase: SB89_08105.
Step 3: 6-Phospho-D-gluconate <=> D-Ribulose 5-phosphate. 6-Phospho-D-gluconate + NADP+ <=> D-Ribulose 5-phosphate + CO2 + NADPH + H+ (R01528, EC 1.1.1.44). Catalysed by 6-phosphogluconate dehydrogenase: SB89_07490. Alternatively: 6-Phospho-D-gluconate + NAD+ <=> D-Ribulose 5-phosphate + CO2 + NADH + H+ (R10221, EC 1.1.1.343). Catalysed by 6-phosphogluconate dehydrogenase: SB89_07490.
Step 4: D-Ribulose 5-phosphate <=> D-Xylulose 5-phosphate (R01529, EC 5.1.3.1). Catalysed by ribulose-phosphate 3-epimerase: SB89_08195.
Step 5: From the product of step 3: D-Ribulose 5-phosphate <=> D-Ribose 5-phosphate. D-Ribose 5-phosphate <=> D-Ribulose 5-phosphate (R01056, EC 5.3.1.6). Catalysed by ribose 5-phosphate isomerase B: SB89_11260.
Step 6: D-Ribose 5-phosphate + D-Xylulose 5-phosphate <=> Sedoheptulose 7-phosphate + D-Glyceraldehyde 3-phosphate. Sedoheptulose 7-phosphate + D-Glyceraldehyde 3-phosphate <=> D-Ribose 5-phosphate + D-Xylulose 5-phosphate (R01641, EC 2.2.1.1). Catalysed by transketolase: SB89_08085.
Step 7: Sedoheptulose 7-phosphate + D-Glyceraldehyde 3-phosphate <=> D-Erythrose 4-phosphate + D-Fructose 6-phosphate (R08575, EC 2.2.1.2). Catalysed by transaldolase: SB89_08090.
Step 8: D-Erythrose 4-phosphate + D-Xylulose 5-phosphate <=> D-Fructose 6-phosphate + D-Glyceraldehyde 3-phosphate. D-Fructose 6-phosphate + D-Glyceraldehyde 3-phosphate <=> D-Erythrose 4-phosphate + D-Xylulose 5-phosphate (R01067, EC 2.2.1.1). Catalysed by transketolase: SB89_08085.
Step 9: D-Fructose 6-phosphate <=> alpha-D-Glucose 6-phosphate. alpha-D-Glucose 6-phosphate <=> D-Fructose 6-phosphate (R13199, EC 5.3.1.9). Catalysed by glucose-6-phosphate isomerase: SB89_04510.
Step 10: alpha-D-Glucose 6-phosphate <=> beta-D-Glucose 6-phosphate (R02739, EC 5.1.3.15, 5.3.1.9). Catalysed by glucose-6-phosphate 1-epimerase: SB89_10800; glucose-6-phosphate isomerase: SB89_04510.

[Reaction sequence 6]
Step 1: Pyruvate <=> (S)-2-Acetolactate. (S)-2-Acetolactate + CO2 <=> 2 Pyruvate (R00226, EC 2.2.1.6). Catalysed by acetolactate synthase I/II/III large subunit: SB89_06585; acetolactate synthase I/III small subunit: SB89_06590.
Step 2: (S)-2-Acetolactate <=> 3-Hydroxy-3-methyl-2-oxobutanoic acid (R05071, EC 1.1.1.86). Catalysed by ketol-acid reductoisomerase: SB89_06595.
Step 3: 3-Hydroxy-3-methyl-2-oxobutanoic acid => (R)-2,3-Dihydroxy-3-methylbutanoate. (R)-2,3-Dihydroxy-3-methylbutanoate + NADP+ <=> 3-Hydroxy-3-methyl-2-oxobutanoic acid + NADPH + H+ (R04440, EC 1.1.1.86). Catalysed by ketol-acid reductoisomerase: SB89_06595.
* Alternative to steps 2-3: (S)-2-Acetolactate => (R)-2,3-Dihydroxy-3-methylbutanoate. (R)-2,3-Dihydroxy-3-methylbutanoate + NADP+ <=> (S)-2-Acetolactate + NADPH + H+ (R04439, EC 1.1.1.86). Catalysed by ketol-acid reductoisomerase: SB89_06595.
Step 4: (R)-2,3-Dihydroxy-3-methylbutanoate <=> 3-Methyl-2-oxobutanoic acid. (R)-2,3-Dihydroxy-3-methylbutanoate <=> 3-Methyl-2-oxobutanoic acid + H2O (R04441, EC 4.2.1.9). Catalysed by dihydroxy-acid dehydratase: SB89_06570.
Step 5: 3-Methyl-2-oxobutanoic acid <=> L-Valine. L-Valine + 2-Oxoglutarate <=> 3-Methyl-2-oxobutanoic acid + L-Glutamate (R01214, EC 2.6.1.42). Catalysed by branched-chain amino acid aminotransferase: SB89_10090.
Step 6: New starting compound: 2-Oxobutanoate <=> (S)-2-Aceto-2-hydroxybutanoate. Pyruvate + 2-Oxobutanoate <=> (S)-2-Aceto-2-hydroxybutanoate + CO2 (R08648, EC 2.2.1.6). Catalysed by acetolactate synthase I/II/III large subunit: SB89_06585; acetolactate synthase I/III small subunit: SB89_06590.
Step 7: (S)-2-Aceto-2-hydroxybutanoate <=> (R)-3-Hydroxy-3-methyl-2-oxopentanoate (R05069, EC 1.1.1.86). Catalysed by ketol-acid reductoisomerase: SB89_06595.
Step 8: (R)-3-Hydroxy-3-methyl-2-oxopentanoate => (R)-2,3-Dihydroxy-3-methylpentanoate. (R)-2,3-Dihydroxy-3-methylpentanoate + NADP+ <=> (R)-3-Hydroxy-3-methyl-2-oxopentanoate + NADPH + H+ (R05068, EC 1.1.1.86). Catalysed by ketol-acid reductoisomerase: SB89_06595.
Step 9: (R)-2,3-Dihydroxy-3-methylpentanoate <=> (S)-3-Methyl-2-oxopentanoic acid. (R)-2,3-Dihydroxy-3-methylpentanoate <=> (S)-3-Methyl-2-oxopentanoic acid + H2O (R05070, EC 4.2.1.9). Catalysed by dihydroxy-acid dehydratase: SB89_06570.
Step 10: (S)-3-Methyl-2-oxopentanoic acid <=> L-Isoleucine. L-Isoleucine + 2-Oxoglutarate <=> (S)-3-Methyl-2-oxopentanoic acid + L-Glutamate (R02199, EC 2.6.1.42). Catalysed by branched-chain amino acid aminotransferase: SB89_10090.

[Reaction sequence 7]
Step 1: alpha-D-Glucose <=> alpha-D-Glucose 6-phosphate. ATP + alpha-D-Glucose <=> ADP + alpha-D-Glucose 6-phosphate (R01786, EC 2.7.1.2). Catalysed by glucokinase: SB89_10000, SB89_12475. Alternatively: Polyphosphate + alpha-D-Glucose <=> Polyphosphate + alpha-D-Glucose 6-phosphate (R02189, EC 2.7.1.63). Catalysed by polyphosphate glucokinase: SB89_08680.
Step 2: alpha-D-Glucose 6-phosphate <=> D-Fructose 6-phosphate. Reaction R13199 (SB89_04510), as in step 9 of reaction sequence 5.
Step 3: D-Fructose 6-phosphate <=> D-Fructose 1,6-bisphosphate. ATP + D-Fructose 6-phosphate <=> ADP + D-Fructose 1,6-bisphosphate (R00756, EC 2.7.1.11). Catalysed by ATP-dependent phosphofructokinase / diphosphate-dependent phosphofructokinase: SB89_06495.
Step 4: D-Fructose 1,6-bisphosphate <=> Glycerone phosphate + D-Glyceraldehyde 3-phosphate (R01068, EC 4.1.2.13). Catalysed by fructose-bisphosphate aldolase, class II: SB89_13035.
Step 5: Glycerone phosphate <=> D-Glyceraldehyde 3-phosphate. D-Glyceraldehyde 3-phosphate <=> Glycerone phosphate (R01015, EC 5.3.1.1). Catalysed by triosephosphate isomerase (TIM): SB89_08135.
Step 6: D-Glyceraldehyde 3-phosphate <=> 3-Phospho-D-glyceroyl phosphate. D-Glyceraldehyde 3-phosphate + Orthophosphate + NAD+ <=> 3-Phospho-D-glyceroyl phosphate + NADH + H+ (R01061, EC 1.2.1.12). Catalysed by glyceraldehyde 3-phosphate dehydrogenase (phosphorylating): SB89_04935, SB89_08145.
Step 7: 3-Phospho-D-glyceroyl phosphate <=> 3-Phospho-D-glycerate. ATP + 3-Phospho-D-glycerate <=> ADP + 3-Phospho-D-glyceroyl phosphate (R01512, EC 2.7.2.3). Catalysed by phosphoglycerate kinase: pgk (SB89_08140).
Step 8: 3-Phospho-D-glycerate <=> 2-Phospho-D-glycerate. 2-Phospho-D-glycerate <=> 3-Phospho-D-glycerate (R01518, EC 5.4.2.11). Catalysed by 2,3-bisphosphoglycerate-dependent phosphoglycerate mutase: gpmA (SB89_02255).
Step 9: 2-Phospho-D-glycerate <=> Phosphoenolpyruvate. 2-Phospho-D-glycerate <=> Phosphoenolpyruvate + H2O (R00658, EC 4.2.1.11). Catalysed by enolase 1/2/3: eno (SB89_05120).
Step 10: Phosphoenolpyruvate <=> Pyruvate. ATP + Pyruvate <=> ADP + Phosphoenolpyruvate (R00200, EC 2.7.1.40). Catalysed by pyruvate kinase: SB89_09550, SB89_13720.

[Reaction sequence 8]
Step 1: 5-Phospho-alpha-D-ribose 1-diphosphate <=> 1-(5-Phospho-D-ribosyl)-ATP. 1-(5-Phospho-D-ribosyl)-ATP + Diphosphate <=> ATP + 5-Phospho-alpha-D-ribose 1-diphosphate (R01071, EC 2.4.2.17). Catalysed by ATP phosphoribosyltransferase: SB89_07760.
Step 2: 1-(5-Phospho-D-ribosyl)-ATP <=> Phosphoribosyl-AMP. 1-(5-Phospho-D-ribosyl)-ATP + H2O <=> Phosphoribosyl-AMP + Diphosphate (R04035, EC 3.6.1.31). Catalysed by phosphoribosyl-ATP pyrophosphohydrolase: hisE (SB89_07765).
Step 3: Phosphoribosyl-AMP <=> 5-(5-Phospho-D-ribosylaminoformimino)-1-(5-phosphoribosyl)-imidazole-4-carboxamide. Phosphoribosyl-AMP + H2O <=> 5-(5-Phospho-D-ribosylaminoformimino)-1-(5-phosphoribosyl)-imidazole-4-carboxamide (R04037, EC 3.5.4.19). Catalysed by phosphoribosyl-AMP cyclohydrolase: SB89_09570.
Step 4: 5-(5-Phospho-D-ribosylaminoformimino)-1-(5-phosphoribosyl)-imidazole-4-carboxamide <=> N-(5'-Phospho-D-1'-ribulosylformimino)-5-amino-1-(5''-phospho-D-ribosyl)-4-imidazolecarboxamide (R04640, EC 5.3.1.16). Catalysed by phosphoribosyl isomerase A: SB89_09585.
Step 5: N-(5'-Phospho-D-1'-ribulosylformimino)-5-amino-1-(5''-phospho-D-ribosyl)-4-imidazolecarboxamide <=> D-erythro-1-(Imidazol-4-yl)glycerol 3-phosphate. N-(5'-Phospho-D-1'-ribulosylformimino)-5-amino-1-(5''-phospho-D-ribosyl)-4-imidazolecarboxamide + L-Glutamine <=> D-erythro-1-(Imidazol-4-yl)glycerol 3-phosphate + 1-(5'-Phosphoribosyl)-5-amino-4-imidazolecarboxamide + L-Glutamate (R04558, EC 4.3.2.10). Catalysed by imidazole glycerol-phosphate synthase subunit HisF: SB89_09575; imidazole glycerol-phosphate synthase subunit HisH: SB89_09590.
Step 6: D-erythro-1-(Imidazol-4-yl)glycerol 3-phosphate <=> 3-(Imidazol-4-yl)-2-oxopropyl phosphate. D-erythro-1-(Imidazol-4-yl)glycerol 3-phosphate <=> 3-(Imidazol-4-yl)-2-oxopropyl phosphate + H2O (R03457, EC 4.2.1.19). Catalysed by imidazoleglycerol-phosphate dehydratase: SB89_09605.
Step 7: 3-(Imidazol-4-yl)-2-oxopropyl phosphate <=> L-Histidinol phosphate. L-Histidinol phosphate + 2-Oxoglutarate <=> 3-(Imidazol-4-yl)-2-oxopropyl phosphate + L-Glutamate (R03243, EC 2.6.1.9). Catalysed by histidinol-phosphate aminotransferase: SB89_01170, SB89_09610.
Step 8: L-Histidinol phosphate <=> L-Histidinol. L-Histidinol phosphate + H2O <=> L-Histidinol + Orthophosphate (R03013, EC 3.1.3.15). Catalysed by histidinol-phosphatase: SB89_04175.
Step 9: L-Histidinol <=> L-Histidinal. L-Histidinol + NAD+ <=> L-Histidinal + NADH + H+ (R03012, EC 1.1.1.23). Catalysed by histidinol dehydrogenase: SB89_09615.
Step 10: L-Histidinal <=> L-Histidine. L-Histidinal + H2O + NAD+ <=> L-Histidine + NADH + H+ (R01163, EC 1.1.1.23). Catalysed by histidinol dehydrogenase: SB89_09615.

[Reaction sequence 9]
Step 1: L-Aspartate <=> 4-Phospho-L-aspartate. ATP + L-Aspartate <=> ADP + 4-Phospho-L-aspartate (R00480, EC 2.7.2.4). Catalysed by aspartate kinase: SB89_01370.
Step 2: 4-Phospho-L-aspartate <=> L-Aspartate 4-semialdehyde. L-Aspartate 4-semialdehyde + Orthophosphate + NADP+ <=> 4-Phospho-L-aspartate + NADPH + H+ (R02291, EC 1.2.1.11). Catalysed by aspartate-semialdehyde dehydrogenase: SB89_01375.
Step 3: L-Aspartate 4-semialdehyde <=> (2S,4S)-4-Hydroxy-2,3,4,5-tetrahydrodipicolinate. L-Aspartate 4-semialdehyde + Pyruvate <=> (2S,4S)-4-Hydroxy-2,3,4,5-tetrahydrodipicolinate + H2O (R10147, EC 4.3.3.7). Catalysed by 4-hydroxy-tetrahydrodipicolinate synthase: SB89_08980, SB89_12470.
Step 4: (2S,4S)-4-Hydroxy-2,3,4,5-tetrahydrodipicolinate <=> 2,3,4,5-Tetrahydrodipicolinate. 2,3,4,5-Tetrahydrodipicolinate + NAD+ + H2O <=> (2S,4S)-4-Hydroxy-2,3,4,5-tetrahydrodipicolinate + NADH + H+ (R04198, EC 1.17.1.8). Catalysed by 4-hydroxy-tetrahydrodipicolinate reductase: SB89_08990. Alternatively: 2,3,4,5-Tetrahydrodipicolinate + NADP+ + H2O <=> (2S,4S)-4-Hydroxy-2,3,4,5-tetrahydrodipicolinate + NADPH + H+ (R04199, EC 1.17.1.8). Catalysed by 4-hydroxy-tetrahydrodipicolinate reductase: SB89_08990.
Step 5: 2,3,4,5-Tetrahydrodipicolinate <=> N-Succinyl-2-L-amino-6-oxoheptanedioate. Succinyl-CoA + 2,3,4,5-Tetrahydrodipicolinate + H2O <=> CoA + N-Succinyl-2-L-amino-6-oxoheptanedioate (R04365, EC 2.3.1.117). Catalysed by 2,3,4,5-tetrahydropyridine-2,6-dicarboxylate N-succinyltransferase: SB89_05760, SB89_05770.
Step 6: N-Succinyl-2-L-amino-6-oxoheptanedioate <=> N-Succinyl-LL-2,6-diaminoheptanedioate. N-Succinyl-LL-2,6-diaminoheptanedioate + 2-Oxoglutarate <=> N-Succinyl-2-L-amino-6-oxoheptanedioate + L-Glutamate (R04475, EC 2.6.1.17). Catalysed by acetylornithine/N-succinyldiaminopimelate aminotransferase: argD (SB89_07210); N-succinyldiaminopimelate aminotransferase: SB89_04320.
Step 7: N-Succinyl-LL-2,6-diaminoheptanedioate <=> LL-2,6-Diaminoheptanedioate. N-Succinyl-LL-2,6-diaminoheptanedioate + H2O <=> Succinate + LL-2,6-Diaminoheptanedioate (R02734, EC 3.5.1.18). Catalysed by succinyl-diaminopimelate desuccinylase: SB89_05775.
Step 8: LL-2,6-Diaminoheptanedioate <=> meso-2,6-Diaminoheptanedioate (R02735, EC 5.1.1.7). Catalysed by diaminopimelate epimerase: SB89_08845.
Step 9: meso-2,6-Diaminoheptanedioate <=> L-Lysine. meso-2,6-Diaminoheptanedioate <=> L-Lysine + CO2 (R00451, EC 4.1.1.20). Catalysed by diaminopimelate decarboxylase: SB89_06140.

The pathway described above: Metabolic pathways - Corynebacterium glutamicum B253
KEGG pathway cgx01100
Class: Pathway map
